One subsystem of Path2Models BMID000000141954, a genome-scale metabolic model of Salmonella typhimurium (strain 4/74): 37 reactions and 46 genes.
The model assigns no subsystems; reactions are grouped by the KEGG pathway of their KEGG reaction, so a group may be only a fragment of its pathway. Arrows are two-way because the pipeline did not curate directions.

reaction | equation | compartment | EC | gene rule | PMID
ATP:L-aspartate 4-phosphotransferase | ATP + L-aspartate(1-) ⇌ 4-phosphonato-L-aspartic acid(2-) + ADP | intracellular | 2.7.2.4 | STM474_0002 or STM474_4285 or STM474_4414 or MetaCyc_GH9O_1_MONOMER or MetaCyc_GH9O_5072_MONOMER or MetaCyc_GH9O_5187_MONOMER | -
L-Aspartate-4-semialdehyde:NADP+ oxidoreductase (phosphorylating) | H(+) + 4-phosphonato-L-aspartic acid(2-) + NADPH ⇌ L-aspartate 4-semialdehyde + NADP(+) + phosphate | intracellular | 1.2.1.11 | STM474_3706 or MetaCyc_GH9O_4384_MONOMER | -
L-Homoserine:NAD+ oxidoreductase | H(+) + NADH(2-) + L-aspartate 4-semialdehyde ⇌ L-homoserine zwitterion + NAD(+) | intracellular | 1.1.1.3 | STM474_0002 or STM474_4285 | -
L-homoserine:NADP+ oxidoreductase | H(+) + L-aspartate 4-semialdehyde + NADPH ⇌ L-homoserine zwitterion + NADP(+) | intracellular | 1.1.1.3 | STM474_0002 or STM474_4285 or MetaCyc_GH9O_1_MONOMER or MetaCyc_GH9O_5072_MONOMER | -
Succinyl-CoA:L-homoserine O-succinyltransferase | CoA + O-succinyl-L-homoserinate(1-) ⇌ L-homoserine zwitterion + succinyl-CoA(5-) | intracellular | 2.3.1.46 | STM474_4371 | -
Methylthioadenosine methylthioribohydrolase | adenine + 5-S-methyl-5-thio-alpha-D-ribofuranose ⇌ 5'-S-methyl-5'-thioadenosine + H2O | intracellular | 3.2.2.16, 3.2.2.9 | STM474_0216 or MetaCyc_GH9O_264_MONOMER | -
S-adenosylmethioninamine:putrescine 3-aminopropyltransferase | H(+) + spermidine(3+) + 5'-S-methyl-5'-thioadenosine ⇌ putrescine + S-adenosylmethioninaminium | intracellular | 2.5.1.16 | STM474_0175 or MetaCyc_GH9O_204_MONOMER | -
S-adenosyl-L-methionine carboxy-lyase [(5-deoxy-5-adenosyl)(3-aminopropyl)methylsulfonium-forming] | H(+) + S-adenosyl-L-methionine ⇌ CO(2) + S-adenosylmethioninaminium | intracellular | 4.1.1.50 | STM474_0174 or MetaCyc_GH9O_203_MONOMER | -
S-adenosylmethioninamine:spermidine 3-aminopropyltransferase | H(+) + 5'-S-methyl-5'-thioadenosine + spermine(4+) ⇌ spermidine(3+) + S-adenosylmethioninaminium | intracellular | 2.5.1.16, 2.5.1.22 | STM474_0175 | -
S-methyl-5'-thioadenosine:phosphate S-methyl-5-thio-alpha-D-ribosyl-transferase | adenine + S-methyl-5-thio-alpha-D-ribose 1-phosphate(2-) ⇌ 5'-S-methyl-5'-thioadenosine + phosphate | intracellular | 2.4.2.28 | MetaCyc_GH9O_264_MONOMER | -
L-cystathionine L-homocysteine-lyase (deaminating; pyruvate-forming) | H2O + L-cystathionine dizwitterion ⇌ homocysteine zwitterion + NH4(+) + pyruvate | intracellular | 4.4.1.8 | STM474_1569 or STM474_3312 or MetaCyc_GH9O_3935_MONOMER | -
5-Methyltetrahydrofolate:L-homocysteine S-methyltransferase | L-methionine zwitterion + (6S)-5,6,7,8-tetrahydrofolate ⇌ homocysteine zwitterion + 5-methyltetrahydrofolate(2-) | intracellular | 2.1.1.13, 2.1.1.14 | STM474_4378 or STM474_4143 or MetaCyc_GH9O_5171_MONOMER | -
5-Methyltetrahydropteroyltri-L-glutamate:L-homocysteine S-methyltransferase | homocysteine zwitterion + 5-methyltetrahydropteroyltri-L-glutamate(4-) ⇌ tetrahydropteroyltri-L-glutamate(4-) + L-methionine zwitterion | intracellular | 2.1.1.14 | STM474_4143 or STM474_4378 or MetaCyc_GH9O_4909_MONOMER | -
R07396 | 4-methylthio-2-oxobutanoate + L-glutamate ⇌ 2-oxoglutarate + L-methionine zwitterion | intracellular | 2.6.1.2, 2.6.1.42, 2.6.1.5, 2.6.1.57, 2.6.1.6, 2.6.1.73 | STM474_4442 | -
ATP:L-methionine S-adenosyltransferase | H2O + ATP + L-methionine zwitterion ⇌ diphosphate(3-) + S-adenosyl-L-methionine + phosphate | intracellular | 2.5.1.6 | STM474_3238 or MetaCyc_GH9O_3843_MONOMER | -
S-Adenosyl-L-methionine:DNA (cytosine-5-)-methyltransferase | H(+) + a DNA 5-methylcytosine + S-adenosyl-L-homocysteine ⇌ DNA-Cytosines + S-adenosyl-L-methionine | intracellular | 2.1.1.37 | STM474_2023 or MetaCyc_GH9O_1154_MONOMER or MetaCyc_GH9O_5642_MONOMER | -
S-Adenosyl-L-methionine:L-homocysteine S-methyltransferase | H(+) + S-adenosyl-L-homocysteine + L-methionine zwitterion ⇌ homocysteine zwitterion + S-adenosyl-L-methionine | intracellular | 2.1.1.-, 2.1.1.10 | STM474_4143 or STM474_4378 | -
S-(5-deoxy-D-ribos-5-yl)-L-homocysteine homocysteine-lyase [(4S)-4,5-dihydroxypentan-2,3-dione-forming] | homocysteine zwitterion + (S)-4,5-dihydroxypentane-2,3-dione ⇌ S-(5-deoxy-D-ribos-5-yl)-L-homocysteine zwitterion | intracellular | 4.4.1.21 | STM474_2955 or MetaCyc_GH9O_3493_MONOMER | -
S-Adenosyl-L-homocysteine homocysteinylribohydrolase | adenine + S-(5-deoxy-D-ribos-5-yl)-L-homocysteine zwitterion ⇌ S-adenosyl-L-homocysteine + H2O | intracellular | 3.2.2.9 | STM474_0216 or MetaCyc_GH9O_264_MONOMER | -
O4-succinyl-L-homoserine:hydrogen sulfide S-(3-amino-3-carboxypropyl)transferase | O-succinyl-L-homoserinate(1-) + hydrogen sulfide ⇌ homocysteine zwitterion + succinate(2-) | intracellular | 2.5.1.-, 2.5.1.48, 4.2.99.9 | STM474_4284 | -
O-acetyl-L-homoserine acetate-lyase (L-homocysteine forming) | H(+) + thioredoxin + trioxidosulfanidosulfate(1-) + O-acetyl-L-homoserine zwitterion ⇌ homocysteine zwitterion + thioredoxin disulfide + acetate + HSO(3)(-) | intracellular | 2.5.1.49 | STM474_4284 | -
O3-acetyl-L-serine:hydrogen-sulfide 2-amino-2-carboxyethyltransferase | acetate + L-cysteine zwitterion ⇌ O-acetyl-L-serine zwitterion + hydrogen sulfide | intracellular | 2.5.1.47, 2.5.1.49, 2.5.1.65, 4.2.99.8 | STM474_0479 or STM474_2532 or STM474_2543 or MetaCyc_GH9O_512_MONOMER or MetaCyc_GH9O_524_MONOMER | -
acetyl-CoA:L-serine O-acetyltransferase | CoA + O-acetyl-L-serine zwitterion ⇌ acetyl-CoA(4-) + L-serine | intracellular | 2.3.1.30 | STM474_3872 or MetaCyc_GH9O_4585_MONOMER | -
L-Serine hydro-lyase | 2-aminoacrylic acid + H2O ⇌ L-serine | intracellular | 4.3.1.17 | STM474_1848 or STM474_2285 or STM474_3116 or STM474_3394 | -
L-serine hydro-lyase (adding homocysteine; L-cystathionine-forming) | H2O + L-cystathionine dizwitterion ⇌ homocysteine zwitterion + L-serine | intracellular | 4.2.1.22 | MetaCyc_GH9O_512_MONOMER or MetaCyc_GH9O_524_MONOMER | -
Trimethylaminoacetate:L-homosysteine S-methyltransferase | homocysteine zwitterion + betaine ⇌ N,N-dimethylglycine zwitterion + L-methionine zwitterion | intracellular | 2.1.1.5 | STM474_4143 or STM474_4378 | -
L-Methionine:oxygen oxidoreductase (deaminating) | H2O + dioxygen + L-methionine zwitterion ⇌ NH4(+) + hydrogen peroxide + 4-methylthio-2-oxobutanoate | intracellular | 1.4.3.2 | STM474_4442 | -
L-Cystine L-Cysteine-lyase (deaminating) | H2O + L-cystine zwitterion ⇌ NH4(+) + pyruvate + 3-disulfanyl-L-alanine zwitterion | intracellular | 4.4.1.1, 4.4.1.8 | STM474_1569 or STM474_3312 | -
D-cysteine sulfide-lyase (deaminating; pyruvate-forming) | H2O + D-cysteine zwitterion ⇌ H(+) + NH4(+) + pyruvate + hydrogen sulfide | intracellular | 4.4.1.15 | STM474_1984 or MetaCyc_GH9O_1201_MONOMER | -
L-Cysteine hydrogen-sulfide-lyase (deaminating; pyruvate-forming) | H2O + L-cysteine zwitterion ⇌ H(+) + NH4(+) + pyruvate + hydrogen sulfide | intracellular | 4.1.99.1, 4.4.1.1, 4.4.1.8 | STM474_1569 or STM474_3312 | -
O-acetyl-L-homoserine:hydrogen sulfide S-(3-amino-3-carboxypropyl)transferase | O-acetyl-L-homoserine zwitterion + hydrogen sulfide ⇌ homocysteine zwitterion + acetate | intracellular | 2.5.1.49, 4.2.99.10, 4.2.99.8 | STM474_4284 | -
O3-Acetyl-L-serine acetate-lyase (adding hydrogen sulfide) | H(+) + S-sulfo-L-cysteine + acetate ⇌ trioxidosulfanidosulfate(1-) + O-acetyl-L-serine zwitterion | intracellular | 2.5.1.47, 2.5.1.48 | STM474_2543 or MetaCyc_GH9O_512_MONOMER or MetaCyc_GH9O_524_MONOMER | -
3-Mercaptopyruvate:cyanide sulfurtransferase | pyruvate + trioxidosulfanidosulfate(1-) ⇌ 3-mercaptopyruvate + HSO(3)(-) | intracellular | 2.8.1.2 | STM474_2635 | -
O-Acetyl-L-homoserine succinate-lyase (adding cysteine) | H(+) + acetate + L-cystathionine dizwitterion ⇌ L-cysteine zwitterion + O-acetyl-L-homoserine zwitterion | intracellular | 2.5.1.48, 2.5.1.49, 4.2.99.9 | STM474_4284 or MetaCyc_GH9O_5071_MONOMER | -
O-Succinyl-L-homoserine succinate-lyase (adding cysteine) | H(+) + succinate(2-) + L-cystathionine dizwitterion ⇌ L-cysteine zwitterion + O-succinyl-L-homoserinate(1-) | intracellular | 2.5.1.48, 4.2.99.9 | STM474_4284 or MetaCyc_GH9O_5071_MONOMER | -
L-cystathionine cysteine-lyase (deaminating; 2-oxobutanoate-forming) | H2O + L-cystathionine dizwitterion ⇌ NH4(+) + 2-oxobutanoate + L-cysteine zwitterion | intracellular | 4.4.1.1 | MetaCyc_GH9O_524_MONOMER | -
O-Succinyl-L-homoserine succinate-lyase (deaminating; 2-oxobutanoate-forming) | H(+) + H2O + O-succinyl-L-homoserinate(1-) ⇌ 2 H(+) + NH4(+) + 2-oxobutanoate + succinate(2-) | intracellular | 2.5.1.48, 4.2.99.9 | STM474_4284 or MetaCyc_GH9O_5071_MONOMER | -

Genes: STM474_0002, STM474_4285, STM474_4414, MetaCyc_GH9O_1_MONOMER, MetaCyc_GH9O_5072_MONOMER, MetaCyc_GH9O_5187_MONOMER, STM474_3706, MetaCyc_GH9O_4384_MONOMER, STM474_4442, STM474_0216, MetaCyc_GH9O_264_MONOMER, STM474_0175, MetaCyc_GH9O_204_MONOMER, STM474_0174, MetaCyc_GH9O_203_MONOMER, STM474_4378, STM474_4143, MetaCyc_GH9O_5171_MONOMER, STM474_1569, STM474_3312, MetaCyc_GH9O_3935_MONOMER, MetaCyc_GH9O_4909_MONOMER, STM474_3238, MetaCyc_GH9O_3843_MONOMER, STM474_2023, MetaCyc_GH9O_1154_MONOMER, MetaCyc_GH9O_5642_MONOMER, STM474_2955, MetaCyc_GH9O_3493_MONOMER, STM474_4284, STM474_0479, STM474_2532, STM474_2543, MetaCyc_GH9O_512_MONOMER, MetaCyc_GH9O_524_MONOMER, STM474_3872, MetaCyc_GH9O_4585_MONOMER, STM474_1848, STM474_2285, STM474_3116, STM474_3394, STM474_1984, MetaCyc_GH9O_1201_MONOMER, STM474_2635, STM474_4371, MetaCyc_GH9O_5071_MONOMER

Subsystem: Cysteine and methionine metabolism